Reactions with no subsystem in Thermacetogenium phaeum DSM 12270 (part 1 of 2)
Subsystem of KBase model GCF_000305935.1, a genome-scale metabolic model of Thermacetogenium phaeum DSM 12270. It holds 194 reactions and 135 genes.

1. FACOAL160(ISO), EC 6.2.1.3
   ATP + CoA + fa6 → PPi + AMP + fa6coa  (cytosol)
   Genes: TPH_RS09485

2. isohexadecanoyl-1-acylglycerol-3-phosphate O-acyltransferase, EC 2.3.1.51
   fa6coa + 1-isohexadecanoyl-sn-glycerol 3-phosphate → CoA + H+ + 1,2-diisohexadecanoyl-sn-glycerol 3-phosphate  (cytosol)
   Genes: TPH_RS07835

3. isohexadecanoyl-phosphatidate cytidylyltransferase, EC 2.7.7.41
   CTP + 1,2-diisohexadecanoyl-sn-glycerol 3-phosphate ⇌ PPi + H+ + CDP-1,2-diisohexadecanoylglycerol  (cytosol)
   Genes: TPH_RS05615

4. isohexadecanoyl-glycerol-3-phosphate O-acyltransferase, EC 2.3.1.15
   Glycerol-3-phosphate + fa6coa → CoA + 1-isohexadecanoyl-sn-glycerol 3-phosphate  (cytosol)
   Genes: TPH_RS05060 and TPH_RS04030 and TPH_RS07780

5. 14-methyl-pentadecanoyl-ACP:[acyl-carrier-protein] transferase, EC 2.3.1.0
   CoA + 2 H+ + 14-methyl-pentadecanoyl-ACP ⇌ fa6coa + ACP  (cytosol)
   Genes: TPH_RS06885

6. [Acyl-carrier-protein] acetyltransferase
   CoA + Myristoyl-ACP ⇌ Myristoyl-CoA + ACP  (cytosol)
   Genes: TPH_RS06885

7. myristoyl-glycerol-3-phosphate O-acyltransferase, EC 2.3.1.15
   Glycerol-3-phosphate + Myristoyl-CoA → CoA + 1-tetradecanoyl-sn-glycerol 3-phosphate  (cytosol)
   Genes: TPH_RS05060 and TPH_RS04030 and TPH_RS07780

8. myristoyl-1-acylglycerol-3-phosphate O-acyltransferase, EC 2.3.1.51
   H+ + Myristoyl-CoA + 1-tetradecanoyl-sn-glycerol 3-phosphate → CoA + 1,2-ditetradecanoyl-sn-glycerol 3-phosphate  (cytosol)
   Genes: TPH_RS07835

9. stearyl-ACP:[acyl-carrier-protein] transferase, EC 2.3.1.3
   CoA + H+ + Octodecanoyl-ACP ⇌ strcoa + ACP  (cytosol)
   Genes: TPH_RS06885

10. stearoyl-1-acylglycerol-3-phosphate O-acyltransferase, EC 2.3.1.51
   H+ + strcoa + 1-octadecanoyl-sn-glycerol 3-phosphate → CoA + 1,2-dioctadecanoyl-sn-glycerol 3-phosphate  (cytosol)
   Genes: TPH_RS07835

11. 13-methyl-tetra-decanoyl-ACP:[acyl-carrier-protein] transferase, EC 2.3.1.0
   CoA + 2 H+ + 13-methyl-tetra-decanoyl-ACP ⇌ fa3coa + ACP  (cytosol)
   Genes: TPH_RS06885

12. isopentadecanoyl-glycerol-3-phosphate O-acyltransferase, EC 2.3.1.15
   Glycerol-3-phosphate + fa3coa → CoA + 1-isopentadecanoyl-sn-glycerol 3-phosphate  (cytosol)
   Genes: TPH_RS05060 and TPH_RS04030 and TPH_RS07780

13. isopentadecanoyl-1-acylglycerol-3-phosphate O-acyltransferase, EC 2.3.1.51
   fa3coa + 1-isopentadecanoyl-sn-glycerol 3-phosphate → CoA + H+ + 1,2-diisopentadecanoyl-sn-glycerol 3-phosphate  (cytosol)
   Genes: TPH_RS07835

14. isopentadecanoyl-phosphatidate cytidylyltransferase, EC 2.7.7.41
   CTP + 1,2-diisopentadecanoyl-sn-glycerol 3-phosphate ⇌ PPi + H+ + CDP-1,2-diisopentadecanoylglycerol  (cytosol)
   Genes: TPH_RS05615

15. 2-methylbutanoyl-CoA:[acyl-carrier-protein] transferase, EC 2.3.1.0
   2-Methylbutyryl-CoA + ACP ⇌ CoA + H+ + 2-methylbutyryl-ACP  (cytosol)
   Genes: TPH_RS06885

16. 4-methyl-3-oxo-hexanoyl-ACP:malonyl-[acyl-carrier-protein] C-acyltransferase (decarboxylating), EC 2.3.1.0
   Malonyl-acyl-carrierprotein- + 2-methylbutyryl-ACP → CO2 + ACP + 4-methyl-3-oxo-hexanoyl-ACP  (cytosol)
   Genes: TPH_RS06895 and TPH_RS06875

17. 2-methylpropionyl-CoA:[acyl-carrier-protein] transferase, EC 2.3.1.0
   Isobutyryl-CoA + ACP ⇌ CoA + H+ + isobutyryl-ACP  (cytosol)
   Genes: TPH_RS06885

18. 2-methylpropionyl-ACP:malonyl-[acyl-carrier-protein] C-acyltransferase (decarboxylating), EC 2.3.1.0
   Malonyl-acyl-carrierprotein- + isobutyryl-ACP → CO2 + ACP + 4-methyl-3-oxo-pentanoyl-ACP  (cytosol)
   Genes: TPH_RS06895 and TPH_RS06875

19. 14-methyl-hexa-decanoyl-ACP:[acyl-carrier-protein] transferase, EC 2.3.1.0
   CoA + 2 H+ + 14-methyl-hexa-decanoyl-ACP ⇌ fa12coa + ACP  (cytosol)
   Genes: TPH_RS06885

20. anteisoheptadecanoyl-1-acylglycerol-3-phosphate O-acyltransferase, EC 2.3.1.51
   fa12coa + 1-anteisoheptadecanoyl-sn-glycerol 3-phosphate → CoA + H+ + 1,2-dianteisoheptadecanoyl-sn-glycerol 3-phosphate  (cytosol)
   Genes: TPH_RS07835

21. anteisoheptadecanoyl-phosphatidate cytidylyltransferase, EC 2.7.7.41
   CTP + 1,2-dianteisoheptadecanoyl-sn-glycerol 3-phosphate ⇌ PPi + H+ + CDP-1,2-dianteisoheptadecanoylglycerol  (cytosol)
   Genes: TPH_RS05615

22. anteisoheptadecanoyl-CDPdiacylglycerol:sn-glycerol-3-phosphate 3-phosphatidyltransferase, EC 2.7.8.5
   Glycerol-3-phosphate + CDP-1,2-dianteisoheptadecanoylglycerol → CMP + Dianteisoheptadecanoylphosphatidylglycerophosphate  (cytosol)

23. anteisoheptadecanoyl-Phosphatidylglycerophosphate phosphohydrolase, EC 3.1.3.27
   H2O + Dianteisoheptadecanoylphosphatidylglycerophosphate → Phosphate + H+ + Dianteisoheptadecanoylphosphatidylglycerol  (cytosol)

24. anteisoheptadecanoyl-cardiolipin synthase
   2 Dianteisoheptadecanoylphosphatidylglycerol → Glycerol + Anteisoheptadecanoylcardiolipin (B. subtilis)  (cytosol)

25. GramPositiveBiomass auto biomass
   41.2914 ATP + 0.00793966 NAD + 0.00793966 NADP + 0.00793966 CoA + 0.00793966 FAD + 0.00793966 Pyridoxal phosphate + 0.00793966 S-Adenosyl-L-methionine + 0.261005 L-Glutamate + 0.00793966 Heme + 0.00793966 Mn2+ + 0.409331 Glycine + 0.00793966 Zn2+ + 0.267561 L-Alanine + 0.0424026 GTP + 0.323695 L-Lysine + 0.148326 L-Aspartate + 0.00793966 GSH + 0.00793966 Sulfate + 0.193398 L-Arginine + 0.0261242 CTP + 0.261005 L-Glutamine + 0.216753 L-Serine + 0.00793966 TPP + 0.00793966 Cu2+ + 0.113498 L-Methionine + 0.0282247 UTP + 0.00793966 Ca2+ + 0.0544956 L-Tryptophan + 0.176189 L-Phenylalanine + 41.257 H+ + 0.11104 L-Tyrosine + 0.056954 L-Cysteine + 0.00793966 Tetrahydrofolate + 0.00793966 Cl- + 0.34746 L-Leucine + 0.0123881 dATP + 0.00793966 Putrescine + 0.0819482 L-Histidine + 0.161028 L-Proline + 0.148326 L-Asparagine + 0.00793966 Co2+ + 0.307716 L-Valine + 0.186842 L-Threonine + 0.00793966 Calomide + 0.00793966 10-Formyltetrahydrofolate + 0.00793966 K+ + 0.00793966 Riboflavin + 0.0144842 dGTP + 0.00793966 Mg + 0.00793966 Spermidine + 0.270429 L-Isoleucine + 0.00793966 5-Methyltetrahydrofolate + 0.0144842 dCTP + 0.0123881 TTP + 0.00793966 Siroheme + 0.00180606 Bactoprenyl diphosphate + 0.00793966 Fe2+ + 0.00793966 fe3 + 0.00180606 tcam + 0.00793966 ACP + 0.00793966 2-Demethylmenaquinone 8 + 0.00793966 Menaquinone 8 + 0.00858713 phosphatidylethanolamine dioctadecanoyl + 0.00858713 Phosphatidylglycerol dioctadecanoyl + 0.00793966 Ubiquinone-8 + 0.00180606 Peptidoglycan polymer (n subunits) + 0.00180606 glycerol teichoic acid (n=45), linked, unsubstituted + 0.00180606 glycerol teichoic acid (n=45), linked, D-ala substituted + 0.00180606 glycerol teichoic acid (n=45), linked, glucose substituted + 0.00858713 Diisoheptadecanoylphosphatidylethanolamine + 0.00858713 Dianteisoheptadecanoylphosphatidylethanolamine + 0.00858713 Diisoheptadecanoylphosphatidylglycerol + 0.00858713 Dianteisoheptadecanoylphosphatidylglycerol + 0.00180606 Stearoyllipoteichoic acid (n=24), linked, unsubstituted + 0.00180606 Isoheptadecanoyllipoteichoic acid (n=24), linked, unsubstituted + 0.00180606 Anteisoheptadecanoyllipoteichoic acid (n=24), linked, unsubstituted + 0.00180606 Stearoyllipoteichoic acid (n=24), linked, glucose substituted + 0.00180606 Isoheptadecanoyllipoteichoic acid (n=24), linked, glucose substituted + 0.00180606 Anteisoheptadecanoyllipoteichoic acid (n=24), linked, glucose substituted + 0.00180606 Stearoyllipoteichoic acid (n=24), linked, N-acetyl-D-glucosamine + 0.00180606 Isoheptadecanoyllipoteichoic acid (n=24), linked, N-acetyl-D-glucosamine + 0.00180606 Anteisoheptadecanoyllipoteichoic acid (n=24), linked, N-acetyl-D-glucosamine + 0.00180606 Stearoyllipoteichoic acid (n=24), linked, D-alanine substituted + 0.00180606 Isoheptadecanoyllipoteichoic acid (n=24), linked, D-alanine substituted + 0.00180606 Anteisoheptadecanoyllipoteichoic acid (n=24), linked, D-alanine substituted + 0.00858713 Stearoylcardiolipin (B. subtilis) + 0.00858713 Isoheptadecanoylcardiolipin (B. subtilis) + 0.00858713 Anteisoheptadecanoylcardiolipin (B. subtilis) + Protein biosynthesis + DNA replication + RNA transcription → 45.354 H2O + 41.257 ADP + 41.2491 Phosphate + 0.184891 PPi + 0.00793966 Dimethylbenzimidazole + 0.00793966 Cobinamide + Biomass + 0.00793966 apo-ACP + 0.00722423 Peptidoglycan polymer (n-1 subunits)  (cytosol)

26. Peptidoglycan subunit synthesis
   Undecaprenyl-diphospho-N-acetylmuramoyl--N-acetylglucosamine-L-ala-D-glu-meso-2-6-diaminopimeloyl-D-ala-D-ala + Peptidoglycan polymer (n-1 subunits) ⇌ Bactoprenyl diphosphate + Peptidoglycan polymer (n subunits)  (cytosol)
   Genes: TPH_RS05920

27. Teichoic acid (unsubstituted) export, EC 3.6.3.40
   Prenol-45n teichoic acid + Peptidoglycan polymer (n-1 subunits) → H+ + Undecaprenylphosphate + glycerol teichoic acid (n=45), linked, unsubstituted  (cytosol)

28. Teichoic acid (D-alanine substituted) export, EC 3.6.3.40
   Prenol-45n teichoic acid-alanine substituted + Peptidoglycan polymer (n-1 subunits) → H+ + Undecaprenylphosphate + glycerol teichoic acid (n=45), linked, D-ala substituted  (cytosol)

29. Teichoic acid (glucose substituted) export, EC 3.6.3.40
   Prenol-45n teichoic acid-glucose substituted + Peptidoglycan polymer (n-1 subunits) → H+ + Undecaprenylphosphate + glycerol teichoic acid (n=45), linked, glucose substituted  (cytosol)

30. anteisoheptadecanoyl-CDPdiacylglycerol-serine O-phosphatidyltransferase, EC 2.7.8.8
   L-Serine + CDP-1,2-dianteisoheptadecanoylglycerol → CMP + 2 H+ + Dianteisoheptadecanoylphosphatidylserine  (cytosol)

31. anteisoheptadecanoyl-phosphatidylserine decarboxylase, EC 4.1.1.65
   2 H+ + Dianteisoheptadecanoylphosphatidylserine → CO2 + Dianteisoheptadecanoylphosphatidylethanolamine  (cytosol)

32. anteisoheptadecanoyl-Diacylglycerol kinase, EC 2.7.1.107
   ADP + 1,2-dianteisoheptadecanoyl-sn-glycerol 3-phosphate → ATP + 1,2-Dianteisoheptadecanoyl-sn-glycerol  (cytosol)

33. anteisoheptadecanoyl-UDP-glucosyltransferase (monoglucosyl)
   UDP-glucose + 1,2-Dianteisoheptadecanoyl-sn-glycerol → UDP + Monoglucosyl-1,2 dianteisoheptadecanoylglycerol  (cytosol)

34. anteisoheptadecanoyl-UDP-glucosyltransferase (diglucosyl)
   UDP-glucose + Monoglucosyl-1,2 dianteisoheptadecanoylglycerol → UDP + Diglucosyl-1,2 dianteisoheptadecanoylglycerol  (cytosol)

35. anteisoheptadecanoyl-lipoteichoic acid synthesis (n=24), linked, unsubstituted, EC 2.7.8.12
   24 CDPglycerol + Diglucosyl-1,2 dianteisoheptadecanoylglycerol → 24 CMP + 24 H+ + Anteisoheptadecanoyllipoteichoic acid (n=24), linked, unsubstituted  (cytosol)

36. anteisoheptadecanoyl-lipoteichoic acid synthesis (n=24), linked, N-acetylglucosamine substituted, EC 2.7.8.-
   24 UDP-N-acetylglucosamine + Anteisoheptadecanoyllipoteichoic acid (n=24), linked, unsubstituted ⇌ 24 UDP + Anteisoheptadecanoyllipoteichoic acid (n=24), linked, N-acetyl-D-glucosamine  (cytosol)
   Genes: TPH_RS01190 and TPH_RS01380

37. anteisoheptadecanoyl-lipoteichoic acid synthesis (n=24), linked, glucose substituted, EC 2.4.1.52
   24 UDP-glucose + Anteisoheptadecanoyllipoteichoic acid (n=24), linked, unsubstituted → 24 UDP + Anteisoheptadecanoyllipoteichoic acid (n=24), linked, glucose substituted  (cytosol)

38. anteisoheptadecanoyl-lipoteichoic acid synthesis (n=24), unlinked, D-alanine substituted
   24 ATP + 24 D-Alanine + Anteisoheptadecanoyllipoteichoic acid (n=24), linked, unsubstituted → 24 PPi + 24 AMP + 48 H+ + Anteisoheptadecanoyllipoteichoic acid (n=24), linked, D-alanine substituted  (cytosol)

39. anteisoheptadecanoyl-glycerol-3-phosphate O-acyltransferase, EC 2.3.1.15
   Glycerol-3-phosphate + fa12coa → CoA + 1-anteisoheptadecanoyl-sn-glycerol 3-phosphate  (cytosol)
   Genes: TPH_RS05060 and TPH_RS04030 and TPH_RS07780

40. 12-methyl-tetra-decanoyl-ACP:[acyl-carrier-protein] transferase, EC 2.3.1.0
   CoA + 2 H+ + 12-methyl-tetra-decanoyl-ACP ⇌ fa4coa + ACP  (cytosol)
   Genes: TPH_RS06885

41. anteisopentadecanoyl-glycerol-3-phosphate O-acyltransferase, EC 2.3.1.15
   Glycerol-3-phosphate + fa4coa → CoA + 1-anteisopentadecanoyl-sn-glycerol 3-phosphate  (cytosol)
   Genes: TPH_RS05060 and TPH_RS04030 and TPH_RS07780

42. anteisopentadecanoyl-1-acylglycerol-3-phosphate O-acyltransferase, EC 2.3.1.51
   fa4coa + 1-anteisopentadecanoyl-sn-glycerol 3-phosphate → CoA + H+ + 1,2-dianteisopentadecanoyl-sn-glycerol 3-phosphate  (cytosol)
   Genes: TPH_RS07835

43. anteisopentadecanoyl-phosphatidate cytidylyltransferase, EC 2.7.7.41
   CTP + 1,2-dianteisopentadecanoyl-sn-glycerol 3-phosphate ⇌ PPi + H+ + CDP-1,2-dianteisopentadecanoylglycerol  (cytosol)
   Genes: TPH_RS05615

44. 12-methyl-tridecanoyl-ACP:[acyl-carrier-protein] transferase, EC 2.3.1.0
   CoA + 2 H+ + 12-methyl-tridecanoyl-ACP ⇌ fa1coa + ACP  (cytosol)
   Genes: TPH_RS06885

45. isotetradecanoyl-1-acylglycerol-3-phosphate O-acyltransferase, EC 2.3.1.51
   fa1coa + 1-isotetradecanoyl-sn-glycerol 3-phosphate → CoA + H+ + 1,2-diisotetradecanoyl-sn-glycerol 3-phosphate  (cytosol)
   Genes: TPH_RS07835

46. isotetradecanoyl-phosphatidate cytidylyltransferase, EC 2.7.7.41
   CTP + 1,2-diisotetradecanoyl-sn-glycerol 3-phosphate ⇌ PPi + H+ + CDP-1,2-diisotetradecanoylglycerol  (cytosol)
   Genes: TPH_RS05615

47. isotetradecanoyl-glycerol-3-phosphate O-acyltransferase, EC 2.3.1.15
   Glycerol-3-phosphate + fa1coa → CoA + 1-isotetradecanoyl-sn-glycerol 3-phosphate  (cytosol)
   Genes: TPH_RS05060 and TPH_RS04030 and TPH_RS07780

48. 15-methyl-hexa-decanoyl-ACP:[acyl-carrier-protein] transferase, EC 2.3.1.0
   CoA + 2 H+ + 15-methyl-hexa-decanoyl-ACP ⇌ fa11coa + ACP  (cytosol)
   Genes: TPH_RS06885

49. isoheptadecanoyl-glycerol-3-phosphate O-acyltransferase, EC 2.3.1.15
   Glycerol-3-phosphate + fa11coa → CoA + 1-isoheptadecanoyl-sn-glycerol 3-phosphate  (cytosol)
   Genes: TPH_RS05060 and TPH_RS04030 and TPH_RS07780

50. isoheptadecanoyl-1-acylglycerol-3-phosphate O-acyltransferase, EC 2.3.1.51
   fa11coa + 1-isoheptadecanoyl-sn-glycerol 3-phosphate → CoA + H+ + 1,2-diisoheptadecanoyl-sn-glycerol 3-phosphate  (cytosol)
   Genes: TPH_RS07835

51. isoheptadecanoyl-phosphatidate cytidylyltransferase, EC 2.7.7.41
   CTP + 1,2-diisoheptadecanoyl-sn-glycerol 3-phosphate ⇌ PPi + H+ + CDP-1,2-diisoheptadecanoylglycerol  (cytosol)
   Genes: TPH_RS05615

52. isoheptadecanoyl-CDPdiacylglycerol-serine O-phosphatidyltransferase, EC 2.7.8.8
   L-Serine + CDP-1,2-diisoheptadecanoylglycerol → CMP + 2 H+ + Diisoheptadecanoylphosphatidylserine  (cytosol)

53. isoheptadecanoyl-phosphatidylserine decarboxylase, EC 4.1.1.65
   2 H+ + Diisoheptadecanoylphosphatidylserine → CO2 + Diisoheptadecanoylphosphatidylethanolamine  (cytosol)

54. isoheptadecanoyl-CDPdiacylglycerol:sn-glycerol-3-phosphate 3-phosphatidyltransferase, EC 2.7.8.5
   Glycerol-3-phosphate + CDP-1,2-diisoheptadecanoylglycerol → CMP + Diisoheptadecanoylphosphatidylglycerophosphate  (cytosol)

55. isoheptadecanoyl-Phosphatidylglycerophosphate phosphohydrolase, EC 3.1.3.27
   H2O + Diisoheptadecanoylphosphatidylglycerophosphate → Phosphate + H+ + Diisoheptadecanoylphosphatidylglycerol  (cytosol)

56. isoheptadecanoyl-cardiolipin synthase
   2 Diisoheptadecanoylphosphatidylglycerol → Glycerol + Isoheptadecanoylcardiolipin (B. subtilis)  (cytosol)

57. isoheptadecanoyl-Diacylglycerol kinase, EC 2.7.1.107
   ADP + 1,2-diisoheptadecanoyl-sn-glycerol 3-phosphate → ATP + 1,2-Diisoheptadecanoyl-sn-glycerol  (cytosol)

58. isoheptadecanoyl-UDP-glucosyltransferase (monoglucosyl)
   UDP-glucose + 1,2-Diisoheptadecanoyl-sn-glycerol → UDP + Monoglucosyl-1,2 diisoheptadecanoylglycerol  (cytosol)

59. isoheptadecanoyl-UDP-glucosyltransferase (diglucosyl)
   UDP-glucose + Monoglucosyl-1,2 diisoheptadecanoylglycerol → UDP + Diglucosyl-1,2 diisoheptadecanoylglycerol  (cytosol)

60. isoheptadecanoyl-lipoteichoic acid synthesis (n=24), linked, unsubstituted, EC 2.7.8.12
   24 CDPglycerol + Diglucosyl-1,2 diisoheptadecanoylglycerol → 24 CMP + 24 H+ + Isoheptadecanoyllipoteichoic acid (n=24), linked, unsubstituted  (cytosol)

61. isoheptadecanoyl-lipoteichoic acid synthesis (n=24), linked, N-acetylglucosamine substituted, EC 2.7.8.-
   24 UDP-N-acetylglucosamine + Isoheptadecanoyllipoteichoic acid (n=24), linked, unsubstituted ⇌ 24 UDP + Isoheptadecanoyllipoteichoic acid (n=24), linked, N-acetyl-D-glucosamine  (cytosol)
   Genes: TPH_RS01190 and TPH_RS01380

62. isoheptadecanoyl-lipoteichoic acid synthesis (n=24), linked, glucose substituted, EC 2.4.1.52
   24 UDP-glucose + Isoheptadecanoyllipoteichoic acid (n=24), linked, unsubstituted → 24 UDP + Isoheptadecanoyllipoteichoic acid (n=24), linked, glucose substituted  (cytosol)

63. isoheptadecanoyl-lipoteichoic acid synthesis (n=24), unlinked, D-alanine substituted
   24 ATP + 24 D-Alanine + Isoheptadecanoyllipoteichoic acid (n=24), linked, unsubstituted → 24 PPi + 24 AMP + 48 H+ + Isoheptadecanoyllipoteichoic acid (n=24), linked, D-alanine substituted  (cytosol)

64. 3-methylbutanoyl-CoA:[acyl-carrier-protein] transferase, EC 2.3.1.0
   Isovaleryl-CoA + ACP ⇌ CoA + H+ + isovaleryl-ACP  (cytosol)
   Genes: TPH_RS06885

65. 3-methylbutanoyl-ACP:malonyl-[acyl-carrier-protein] C-acyltransferase (decarboxylating), EC 2.3.1.0
   Malonyl-acyl-carrierprotein- + isovaleryl-ACP → CO2 + ACP + 5-methyl-3-oxo-hexanoyl-ACP  (cytosol)
   Genes: TPH_RS06895 and TPH_RS06875

66. 5-methyl-3-oxo-hexanoyl-ACP:NADP+ oxidoreductase, EC 1.1.1.0
   NADPH + H+ + 5-methyl-3-oxo-hexanoyl-ACP ⇌ NADP + 5-methyl-3-hydroxy-hexanoyl-ACP  (cytosol)
   Genes: TPH_RS06880 and TPH_RS13115

67. 5-methyl-3-hydroxy-hexanoyl-ACP hydro-lyase, EC 4.2.1.0
   5-methyl-3-hydroxy-hexanoyl-ACP → H2O + 5-methyl-trans-hex-2-enoyl-ACP  (cytosol)

68. 5-methyl-trans-hex-2-enoyl-ACP:NADP+ oxidoreductase (A-specific), EC 1.3.1.0
   NADPH + H+ + 5-methyl-trans-hex-2-enoyl-ACP → NADP + 5-methyl-hexanoyl-ACP  (cytosol)

69. 5-methyl-hexanoyl-ACP:malonyl-[acyl-carrier-protein] C-acyltransferase (decarboxylating), EC 2.3.1.0
   Malonyl-acyl-carrierprotein- + 5-methyl-hexanoyl-ACP → CO2 + ACP + 7-methyl-3-oxo-octanoyl-ACP  (cytosol)
   Genes: TPH_RS06895 and TPH_RS06875

70. 7-methyl-3-oxo-octanoyl-ACP:NADP+ oxidoreductase, EC 1.1.1.0
   NADPH + H+ + 7-methyl-3-oxo-octanoyl-ACP ⇌ NADP + 7-methyl-3-hydroxy-octanoyl-ACP  (cytosol)
   Genes: TPH_RS13115 and TPH_RS06880

71. 7-methyl-3-hydroxy-octanoyl-ACP hydro-lyase, EC 4.2.1.0
   7-methyl-3-hydroxy-octanoyl-ACP → H2O + 7-methyl-trans-oct-2-enoyl-ACP  (cytosol)

72. 7-methyl-trans-oct-2-enoyl-ACP:NADP+ oxidoreductase (A-specific), EC 1.3.1.0
   NADPH + H+ + 7-methyl-trans-oct-2-enoyl-ACP → NADP + 7-methyl-octanoyl-ACP  (cytosol)

73. 7-methyl-octanoyl-ACP:malonyl-[acyl-carrier-protein] C-acyltransferase (decarboxylating), EC 2.3.1.0
   Malonyl-acyl-carrierprotein- + 7-methyl-octanoyl-ACP → CO2 + ACP + 9-methyl-3-oxo-decanoyl-ACP  (cytosol)
   Genes: TPH_RS06895 and TPH_RS06875

74. 9-methyl-3-oxo-decanoyl-ACP:NADP+ oxidoreductase, EC 1.1.1.0
   NADPH + H+ + 9-methyl-3-oxo-decanoyl-ACP ⇌ NADP + 9-methyl-3-hydroxy-decanoyl-ACP  (cytosol)
   Genes: TPH_RS06880 and TPH_RS13115

75. 9-methyl-3-hydroxy-decanoyl-ACP hydro-lyase, EC 4.2.1.0
   9-methyl-3-hydroxy-decanoyl-ACP → H2O + 9-methyl-trans-dec-2-enoyl-ACP  (cytosol)

76. 9-methyl-trans-dec-2-enoyl-ACP:NAD+ oxidoreductase (A-specific), EC 1.3.1.0
   NADH + H+ + 9-methyl-trans-dec-2-enoyl-ACP → NAD + 9-methyl-decanoyl-ACP  (cytosol)

77. 9-methyl-decanoyl-ACP:malonyl-[acyl-carrier-protein] C-acyltransferase (decarboxylating), EC 2.3.1.0
   Malonyl-acyl-carrierprotein- + 9-methyl-decanoyl-ACP → CO2 + ACP + 11-methyl-3-oxo-dodecanoyl-ACP  (cytosol)
   Genes: TPH_RS06895 and TPH_RS06875

78. 11-methyl-3-oxo-dodecanoyl-ACP:NADP+ oxidoreductase, EC 1.1.1.0
   NADPH + H+ + 11-methyl-3-oxo-dodecanoyl-ACP ⇌ NADP + 11-methyl-3-hydroxy-dodecanoyl-ACP  (cytosol)
   Genes: TPH_RS06880 and TPH_RS13115

79. 11-methyl-3-hydroxy-dodecanoyl-ACP hydro-lyase, EC 4.2.1.0
   11-methyl-3-hydroxy-dodecanoyl-ACP → H2O + 11-methyl-trans-dodec-2-enoyl-ACP  (cytosol)

80. 11-methyl-trans-dodec-2-enoyl-ACP:NAD+ oxidoreductase (A-specific), EC 1.3.1.0
   NADH + H+ + 11-methyl-trans-dodec-2-enoyl-ACP → NAD + 11-methyl-dodecanoyl-ACP  (cytosol)

81. 11-methyl-dodecanoyl-ACP:malonyl-[acyl-carrier-protein] C-acyltransferase (decarboxylating), EC 2.3.1.0
   Malonyl-acyl-carrierprotein- + 11-methyl-dodecanoyl-ACP → CO2 + ACP + 13-methyl-3-oxo-tetra-decanoyl-ACP  (cytosol)
   Genes: TPH_RS06895 and TPH_RS06875

82. 13-methyl-3-oxo-tetra-decanoyl-ACP:NADP+ oxidoreductase, EC 1.1.1.0
   NADPH + H+ + 13-methyl-3-oxo-tetra-decanoyl-ACP ⇌ NADP + 13-methyl-3-hydroxy-tetra-decanoyl-ACP  (cytosol)
   Genes: TPH_RS13115 and TPH_RS06880

83. 13-methyl-3-hydroxy-tetra-decanoyl-ACP hydro-lyase, EC 4.2.1.0
   13-methyl-3-hydroxy-tetra-decanoyl-ACP → H2O + 13-methyl-trans-tetra-dec-2-enoyl-ACP  (cytosol)

84. 13-methyl-trans-tetra-dec-2-enoyl-ACP:NAD+ oxidoreductase (A-specific), EC 1.3.1.0
   NADH + H+ + 13-methyl-trans-tetra-dec-2-enoyl-ACP → NAD + 13-methyl-tetra-decanoyl-ACP  (cytosol)

85. 13-methyl-tetra-decanoyl-ACP:malonyl-[acyl-carrier-protein] C-acyltransferase (decarboxylating), EC 2.3.1.0
   Malonyl-acyl-carrierprotein- + 13-methyl-tetra-decanoyl-ACP → CO2 + ACP + 15-methyl-3-oxo-hexa-decanoyl-ACP  (cytosol)
   Genes: TPH_RS06895 and TPH_RS06875

86. 15-methyl-3-oxo-hexa-decanoyl-ACP:NADP+ oxidoreductase, EC 1.1.1.0
   NADPH + H+ + 15-methyl-3-oxo-hexa-decanoyl-ACP ⇌ NADP + 15-methyl-3-hydroxy-hexa-decanoyl-ACP  (cytosol)
   Genes: TPH_RS13115 and TPH_RS06880